NAD Metabolism in an organism or community that the file does not name
Subsystem of JX_bin_23_pep (JianfengLiu1/Biohydrogen_GEMs_iMeta), a genome-scale metabolic model of an organism or community that the file does not name. It holds 3 reactions and 2 genes.
The model file names no subsystems; reactions are grouped by the subsystem or pathway that their identifiers have in BiGG, VMH, KEGG or MetaCyc, so a group may be only a fragment of its pathway.

1. Nicotinate-mononucleotide adenylyltransferase, EC 6.3.5.1
   ATP + Deamino-NAD+ + L-Glutamine + H2O → AMP + L-Glutamate + H+ + NAD+ + Diphosphate  (cytosol)
   Genes: JX_bin_23_GM001048
   Rhea 24384, 24385; KEGG R00257; MetaNetX MNXR97678

2. Purine nucleoside phosphorylase, EC 2.4.2.1
   Phosphate + N Ribosylnicotinamide ⇌ H+ + Nicotinamide + Alpha-D-Ribose 1-phosphate  (cytosol)
   Genes: JX_bin_23_GM001393
   KEGG R02294; MetaNetX MNXR103048

3. Nucleotide phosphatase, EC 2.4.2.1
   H+ + Nicotinate + Alpha-D-Ribose 1-phosphate → Nicotinate D-ribonucleoside + Phosphate  (cytosol)
   Genes: JX_bin_23_GM001393
   KEGG R02295; MetaNetX MNXR102011

Genes: JX_bin_23_GM001048, JX_bin_23_GM001393